Achromobacter xylosoxidans GCF_001707485.1 (cristalzucsd/Achromobacter_xylosoxidans): Pentose phosphate pathway
Organism: Achromobacter xylosoxidans
11 reactions and 11 genes.
The model file names no subsystems; reactions are grouped by the subsystem or pathway that their identifiers have in BiGG, VMH, KEGG or MetaCyc, so a group may be only a fragment of its pathway.

1. Sedoheptulose 1,7-bisphosphate D-glyceraldehyde-3-phosphate-lyase, EC 4.1.2.13
   Sedoheptulose 1,7-bisphosphate <=> Dihydroxyacetone phosphate + D-Erythrose 4-phosphate  (cytoplasm)
   Genes: G_WP_049075489__46__1 [WP_049075489.1]

2. Transaldolase, EC 2.2.1.2
   Glyceraldehyde 3-phosphate + Sedoheptulose 7-phosphate <=> D-Erythrose 4-phosphate + D-Fructose 6-phosphate  (cytoplasm)
   Genes: G_WP_049077998__46__1 [WP_049077998.1] or G_WP_049077998__46__1 [WP_049077998.1]

3. Transketolase, EC 2.2.1.1
   D-Xylulose 5-phosphate + D-Erythrose 4-phosphate <=> Glyceraldehyde 3-phosphate + D-Fructose 6-phosphate  (cytoplasm)
   Genes: (G_WP_068952761__46__1 [WP_068952761.1] and G_WP_139122213__46__1 [WP_139122213.1]) or G_WP_068952078__46__1 [WP_068952078.1]

4. Transketolase, EC 2.2.1.1
   Alpha-D-Ribose 5-phosphate + D-Xylulose 5-phosphate <=> Glyceraldehyde 3-phosphate + Sedoheptulose 7-phosphate  (cytoplasm)
   Genes: G_WP_068952078__46__1 [WP_068952078.1] or G_WP_139122213__46__1 [WP_139122213.1] or G_WP_068952078__46__1 [WP_068952078.1]

5. Glucose 6-phosphate dehydrogenase, EC 1.1.1.363, 1.1.1.49
   NADP+ + D-Glucose 6-phosphate <=> H+ + 6-phospho-D-glucono-1,5-lactone + NADPH  (cytoplasm)
   Genes: G_WP_054417822__46__1 [WP_054417822.1]

6. 6-phosphogluconolactonase, EC 3.1.1.31
   H2O + 6-phospho-D-glucono-1,5-lactone => H+ + 6-Phospho-D-gluconate  (cytoplasm)
   Genes: G_WP_068950418__46__1 [WP_068950418.1]

7. Phosphogluconate dehydrogenase, EC 1.1.1.44, 1.1.1.351
   6-Phospho-D-gluconate + NADP+ => D-Ribulose 5-phosphate + NADPH + CO2  (cytoplasm)

8. Ribulose 5-phosphate 3-epimerase, EC 5.1.3.1
   D-Ribulose 5-phosphate <=> D-Xylulose 5-phosphate  (cytoplasm)
   Genes: G_WP_049070804__46__1 [WP_049070804.1]

9. Ribose-5-phosphate isomerase, EC 5.3.1.6
   Alpha-D-Ribose 5-phosphate <=> D-Ribulose 5-phosphate  (cytoplasm)
   Genes: G_WP_049072638__46__1 [WP_049072638.1]

10. 6-phosphogluconate dehydratase, EC 4.2.1.12
   6-Phospho-D-gluconate => H2O + 2-Dehydro-3-deoxy-D-gluconate 6-phosphate  (cytoplasm)
   Genes: G_WP_068953028__46__1 [WP_068953028.1]

11. 2-dehydro-3-deoxy-phosphogluconate aldolase, EC 4.1.2.14, 4.1.2.55
   2-Dehydro-3-deoxy-D-gluconate 6-phosphate => Glyceraldehyde 3-phosphate + Pyruvate  (cytoplasm)
   Genes: G_WP_059269392__46__1 [WP_059269392.1]